One subsystem of p-thermo_repair (HaijiaoShi/BIM), a genome-scale metabolic model of an organism or community that the file does not name: 3 reactions and 4 genes.

1. O-phospho-L-homoserine phosphate-lyase (adding water, EC 4.2.3.1
   Water + O-Phospho-L-homoserine -> H+ + Orthophosphate + L-Threonine  (cytosol)
   Genes: RTMO03252 or RTMO03096

2. D-ribulose 5-phosphate,D-glyceraldehyde 3-phosphate pyridoxal 5-phosphate-lyase, EC 4.3.3.6
   Glyceraldehyde 3-phosphate + L-Glutamine + D-Ribulose 5-phosphate -> L-Glutamate + 3 Water + H+ + Orthophosphate + Pyridoxal phosphate  (cytosol)
   Genes: RTMO02907

3. 3-Phosphoserine:2-oxoglutarate aminotransferase, EC 2.6.1.52
   3-Phosphonooxypyruvate + L-Glutamate -> 2-Oxoglutarate + phosphoserine  (cytosol)
   Genes: RTMO04186

Genes: RTMO03252, RTMO03096, RTMO04186, RTMO02907

Subsystem: 00750 - Vitamin B6 metabolism